1226753.6 (emmamglass/ProbioticsAndWomensHealth): Lysine biosynthesis
Organism: Mycolicibacterium mucogenicum DSM 44124
12 reactions and 31 genes.
The model file names no subsystems; reactions are grouped by the subsystem or pathway that their identifiers have in BiGG, VMH, KEGG or MetaCyc, so a group may be only a fragment of its pathway.
Gene identifiers with a prefix, such as slau:SLA_1436, appear to be sequence matches in KEGG and can belong to other species.

1. Succinyl-Coa:2,3,4,5-Tetrahydropyridine-2,6-Dicarboxylate N-Succinyltransferase, EC 2.3.1.117
   tetrahydrodipicolinate + H2O + Succinyl-CoA <-> N-Succinyl-L-2-amino-6-oxopimelate + CoA  (cytosol)
   Genes: slau:SLA_1436 or mft:XA26_45150

2. N-Succinyl-L-2,6-Diaminoheptanedioate:2-Oxoglutarate Amino-Transferase, EC 2.6.1.17
   2-Oxoglutarate + N-Succinyl-L-2,6-diaminopimelate <-> L-Glutamate + N-Succinyl-L-2-amino-6-oxopimelate  (cytosol)
   Genes: crd:CRES_0728 or mdx:BTO20_14545 or mjl:Mjls_4880 or rha:RHA1_ro10420

3. 2-Aminoadipic Aminotransferase, EC 2.6.1.39
   2-Oxoglutarate + L-2-Aminoadipate <-> 2-Oxoadipate + L-Glutamate  (cytosol)
   Genes: aru:ASPU41_05040 or ctm:Cabther_A1999 or dfg:B0537_08985 or sci:B446_21065 or kbs:EPA93_25850

4. N-Succinyl-LL-2,6-diaminoheptanedioate amidohydrolase, EC 3.5.1.18
   N-Succinyl-L-2,6-diaminopimelate + H2O <-> LL-2,6-Diaminopimelate + Succinate  (cytosol)
   Genes: smn:SMA_1759 or hae:halTADL_2857 or mft:XA26_45140

5. DAPE, EC 5.1.1.7
   LL-2,6-Diaminopimelate <-> meso-2,6-Diaminopimelate  (cytosol)
   Genes: mthn:4412656_02741

6. DAP-decarboxylase, EC 4.1.1.20
   meso-2,6-Diaminopimelate + H+ -> L-Lysine + CO2  (cytosol)
   Genes: odi:ODI_R2449 or alo:CRK58265 or mavi:RC58_14250 or caer:CSV91_01285 or myn:MyAD_19900

7. N6-(L-1,3-Dicarboxypropyl)-L-Lysine:Nad+ Oxidoreductase (L-Lysine-Forming), EC 1.5.1.7
   Saccharopine + H2O + NAD <-> NADH + 2-Oxoglutarate + L-Lysine + H+  (cytosol)
   Genes: cmb:CSW64_16590 or msm:MSMEG_4632

8. Udp-N-Acetylmuramoyl-L-Alanyl-D-Glutamate:(L)-Meso-2,6-Diaminoheptanedioate Gamma-Ligase (Adp-Forming), EC 6.3.2.13
   ATP + meso-2,6-Diaminopimelate + UDP-N-acetylmuramoyl-L-alanyl-D-glutamate -> UDP-N-acetylmuramoyl-L-alanyl-D-gamma-glutamyl-meso-2-6-diaminopimelate + ADP + Phosphate + H+  (cytosol)
   Genes: myn:MyAD_17455 or fri:FraEuI1c_2369

9. UDP-N-acetylmuramoyl-L-alanyl-D-glutamyl-meso-2,6-diaminopimeloyl-D-alanyl-D-alanine synthetase, EC 6.3.2.10, 6.3.2.15
   Ala-Ala + UDP-N-acetylmuramoyl-L-alanyl-D-gamma-glutamyl-meso-2-6-diaminopimelate + ATP <-> ADP + Phosphate + H+ + UDP-N-acetylmuramoyl-L-alanyl-D-glutamyl-6-carboxy-L-lysyl-D-alanyl- D-alanine  (cytosol)
   Genes: net:Neut_0908 or hmo:HM1_1592 or halk:CUU95_12670 or mdx:BTO20_13605

10. Acetyl-CoA:L-2,3,4,5-tetrahydrodipicolinate N2-acetyltransferase, EC 2.3.1.89
   H2O + Acetyl-CoA + tetrahydrodipicolinate <-> L-2-Acetamido-6-oxopimelate + CoA  (cytosol)
   Genes: fsy:FsymDg_1057

11. (S)-2,3,4,5-tetrahydropyridine-2,6-dicarboxylate:NAD(P)+ oxidoreductase, EC 1.3.1.26
   NAD + tetrahydrodipicolinate <-> Dihydrodipicolinate + NADH + H+  (cytosol)
   Genes: mcht:MCHIJ_44370 or myv:G155_03700

12. (S)-2,3,4,5-tetrahydropyridine-2,6-dicarboxylate:NAD(P)+ oxidoreductase, EC 1.3.1.26
   NADP + tetrahydrodipicolinate <-> NADPH + H+ + Dihydrodipicolinate  (cytosol)
   Genes: mcht:MCHIJ_44370 or myv:G155_03700

Genes: aru:ASPU41_05040, ctm:Cabther_A1999, dfg:B0537_08985, sci:B446_21065, kbs:EPA93_25850, slau:SLA_1436, mft:XA26_45150, odi:ODI_R2449, alo:CRK58265, mavi:RC58_14250, caer:CSV91_01285, myn:MyAD_19900, smn:SMA_1759, hae:halTADL_2857, mft:XA26_45140, fsy:FsymDg_1057, crd:CRES_0728, mdx:BTO20_14545, mjl:Mjls_4880, rha:RHA1_ro10420, cmb:CSW64_16590, msm:MSMEG_4632, mthn:4412656_02741, net:Neut_0908, hmo:HM1_1592, halk:CUU95_12670, mdx:BTO20_13605, myn:MyAD_17455, fri:FraEuI1c_2369, mcht:MCHIJ_44370, myv:G155_03700